AGORA2 Bacillus pseudomycoides Rock3 17: Folate metabolism
Organism: Bacillus pseudomycoides Rock3 17
21 reactions and 22 genes.

- chorismate + L-glutamine -> 4-amino-4-deoxychorismate + L-glutamate in the cytosol. 4-amino-4-deoxychorismate synthase (EC 2.6.1.85), encoded by 526999.3.2093_22.peg or 526999.3.2094_21.peg. MetaNetX MNXR30623.
- 4-amino-4-deoxychorismate -> 4-Aminobenzoate + H+ + Pyruvate in the cytosol. 4-aminobenzoate synthase (EC 4.1.3.38), encoded by 526999.3.2095.peg. MetaNetX MNXR467.
- 2-Amino-4-hydroxy-6-hydroxymethyl-7,8-dihydropteridine + 4-Aminobenzoate -> Dihydropteroate + H2O in the cytosol. dihydropteroate synthase (EC 2.5.1.15), encoded by Bacillus_pseudomycoides_Rock3_17__.RAST.CDS.71. MetaNetX MNXR1587.
- ATP + Dihydropteroate + L-glutamate -> ADP + 7,8-Dihydrofolate + H+ + phosphate in the cytosol. dihydrofolate synthase (EC 6.3.2.12), encoded by 526999.3.5245_11_19.peg. MetaNetX MNXR32670.
- 7,8-Dihydrofolate + NADP+ <-> Folate + NADPH in the cytosol. dihydrofolate reductase (EC 1.5.1.3), encoded by Bacillus_pseudomycoides_Rock3_17__.RAST.CDS.1967. MetaNetX MNXR2269.
- 7,8-Dihydrofolate + H+ + NADPH <-> NADP+ + 5,6,7,8-Tetrahydrofolate in the cytosol. Dihydrofolate Reductase (EC 1.5.1.3), encoded by 526999.3.1026_12.peg or 526999.3.2096_16.peg or 526999.3.3254_12.peg. Rhea 15012; KEGG R00939; MetaNetX MNXR97401.
- ATP + L-glutamate + 5,6,7,8-Tetrahydrofolate -> ADP + H+ + phosphate + Tetrahydrofolyl-[Glu](2) in the cytosol. TetrahydrofolateL-glutamate gamma-ligase (ADP-forming) (EC 6.3.2.17), encoded by 526999.3.5245_11_19.peg. MetaNetX MNXR82872.
- ATP + Formate + 5,6,7,8-Tetrahydrofolate -> 10-Formyltetrahydrofolate + ADP + phosphate in the cytosol. Formate-Tetrahydrofolate Ligase (EC 6.3.2.17), encoded by Bacillus_pseudomycoides_Rock3_17__.RAST.CDS.1894. MetaNetX MNXR2319.
- 10-Formyltetrahydrofolate + ATP + 4 L-glutamate -> 10-formyltetrahydrofolate-[Glu](5) + ADP + 3 H2O + H+ + phosphate in the cytosol. Folylpolyglutamate Synthetase (10Fthf) (EC 6.3.2.17), encoded by Bacillus_pseudomycoides_Rock3_17__.RAST.CDS.3946 and Bacillus_pseudomycoides_Rock3_17__.RAST.CDS.3946. MetaNetX MNXR81305.
- H2O + 5,10-Methenyltetrahydrofolate <-> 10-Formyltetrahydrofolate + H+ in the cytosol. Methenyltetrahydrofolate Cyclohydrolase (EC 3.5.4.9), encoded by Bacillus_pseudomycoides_Rock3_17__.RAST.CDS.1894 or (Bacillus_pseudomycoides_Rock3_17__.RAST.CDS.3671 and Bacillus_pseudomycoides_Rock3_17__.RAST.CDS.3671). Rhea 23703; KEGG R01655; MetaNetX MNXR101748.
- 7,8-dihydroneopterin 3-triphosphate(4-) + 3 H2O -> Dihydroneopterin + 2 H+ + 3 phosphate in the cytosol. alkaline phosphatase (Dihydroneopterin) (EC 3.1.3.1), encoded by Bacillus_pseudomycoides_Rock3_17__.RAST.CDS.590 or Bacillus_pseudomycoides_Rock3_17__.RAST.CDS.5526 or Bacillus_pseudomycoides_Rock3_17__.RAST.CDS.3837. MetaNetX MNXR603.
- Dihydroneopterin -> 2-Amino-4-hydroxy-6-hydroxymethyl-7,8-dihydropteridine + glycolaldehyde in the cytosol. dihydroneopterin aldolase (EC 4.1.2.25), encoded by 526999.3.2097_7.peg. MetaNetX MNXR1567.
- 2-Amino-4-hydroxy-6-hydroxymethyl-7,8-dihydropteridine + ATP -> 2-Amino-4-hydroxy-6-hydroxymethyl-7,8-dihydropteridine diphosphate + AMP + H+ in the cytosol. 2-amino-4-hydroxy-6-hydroxymethyldihydropteridine diphosphokinase (EC 2.7.6.3), encoded by 526999.3.2098.peg. MetaNetX MNXR55638.
- meso-2,6-Diaminoheptanedioate + H2O + NADP+ <-> H+ + L-2-Amino-6-oxopimelate + NADPH + Ammonium in the cytosol. Meso-diaminopimelate D-dehydrogenase (EC 1.4.1.16), encoded by 526999.3.2354.peg. MetaNetX MNXR93769.
- 5-formyltetrahydrofolate(2-) + ATP -> ADP + 5,10-Methenyltetrahydrofolate + phosphate in the cytosol. 5-Formethyltetrahydrofolate Cyclo-Ligase (EC 6.3.3.2), encoded by Bacillus_pseudomycoides_Rock3_17__.RAST.CDS.3760. Rhea 10491; KEGG R02301; MetaNetX MNXR99668.
- 5,10-Methylenetetrahydrofolate + NADP+ <-> 5,10-Methenyltetrahydrofolate + NADPH in the cytosol. Methylenetetrahydrofolate Dehydrogenase (NADP) (EC 1.5.1.5), encoded by Bacillus_pseudomycoides_Rock3_17__.RAST.CDS.3671 and Bacillus_pseudomycoides_Rock3_17__.RAST.CDS.3671. Rhea 22815; KEGG R01220; MetaNetX MNXR101749.
- 5-Methyltetrahydrofolate + NADP+ <-> 2 H+ + 5,10-Methylenetetrahydrofolate + NADPH in the cytosol. methylenetetrahydrofolate reductase NADPH2 (EC 1.5.1.20), encoded by Bacillus_pseudomycoides_Rock3_17__.RAST.CDS.3750. MetaNetX MNXR3645.
- GTP + H2O -> Formamidopyrimidine nucleoside triphosphate in the cytosol. GTP 7, 8-8, 9-Dihydrolase (EC 3.5.4.16), encoded by Bacillus_pseudomycoides_Rock3_17__.RAST.CDS.6083 or Bacillus_pseudomycoides_Rock3_17__.RAST.CDS.1338. MetaNetX MNXR2834.
- Formamidopyrimidine nucleoside triphosphate + H2O -> 2,5-Diaminopyrimidine nucleoside triphosphate + Formate + H+ in the cytosol. Formamidopyrimidine Nucleoside Triphosphate 7, 8-8, 9-Dihydrolase (EC 3.5.4.16), encoded by Bacillus_pseudomycoides_Rock3_17__.RAST.CDS.6083 or Bacillus_pseudomycoides_Rock3_17__.RAST.CDS.1338. MetaNetX MNXR85297.
- 2,5-Diaminopyrimidine nucleoside triphosphate -> 2,5-Diamino-6-(5-triphosphoryl-3,4-trihydroxy-2-oxopentyl)- amino-4-oxopyrimidine in the cytosol. GTP 7, 8-8, 9-Dihydrolase (EC 3.5.4.16), encoded by Bacillus_pseudomycoides_Rock3_17__.RAST.CDS.1338 or Bacillus_pseudomycoides_Rock3_17__.RAST.CDS.6083. MetaNetX MNXR74388.
- 7,8-dihydroneopterin 3-triphosphate(4-) + H2O -> 2,5-Diamino-6-(5-triphosphoryl-3,4-trihydroxy-2-oxopentyl)- amino-4-oxopyrimidine in the cytosol. 2-Amino-4-Hydroxy-6- (Erythro-1, 2, 3-Trihydroxypropyl) Dihydropteridine Triphosphate 7, 8-8, 9-Dihydrolase (EC 3.5.4.16), encoded by Bacillus_pseudomycoides_Rock3_17__.RAST.CDS.1338 or Bacillus_pseudomycoides_Rock3_17__.RAST.CDS.6083. MetaNetX MNXR74304.

Genes: 526999.3.2095.peg, 526999.3.2093_22.peg, 526999.3.2094_21.peg, Bacillus_pseudomycoides_Rock3_17__.RAST.CDS.590, Bacillus_pseudomycoides_Rock3_17__.RAST.CDS.5526, Bacillus_pseudomycoides_Rock3_17__.RAST.CDS.3837, 526999.3.2354.peg, Bacillus_pseudomycoides_Rock3_17__.RAST.CDS.1967, 526999.3.1026_12.peg, 526999.3.2096_16.peg, 526999.3.3254_12.peg, 526999.3.5245_11_19.peg, 526999.3.2097_7.peg, Bacillus_pseudomycoides_Rock3_17__.RAST.CDS.71, Bacillus_pseudomycoides_Rock3_17__.RAST.CDS.3946, Bacillus_pseudomycoides_Rock3_17__.RAST.CDS.3760, Bacillus_pseudomycoides_Rock3_17__.RAST.CDS.1894, 526999.3.2098.peg, Bacillus_pseudomycoides_Rock3_17__.RAST.CDS.3750, Bacillus_pseudomycoides_Rock3_17__.RAST.CDS.3671, Bacillus_pseudomycoides_Rock3_17__.RAST.CDS.6083, Bacillus_pseudomycoides_Rock3_17__.RAST.CDS.1338